Path2Models BMID000000141286: Riboflavin metabolism
Organism: Methanococcus maripaludis (strain S2 / LL)
13 reactions and 17 genes.
The model assigns no subsystems; reactions are grouped by the KEGG pathway of their KEGG reaction, so a group may be only a fragment of its pathway. Arrows are two-way because the pipeline did not curate directions.

1. CTP:riboflavin 5'-phosphotransferase, EC 2.7.1.161
   H(+) + CDP + flavin mononucleotide ⇌ riboflavin + CTP(3-)  (intracellular)
   Genes: ribK [MMP0184] or MetaCyc_GJ77_205_MONOMER

2. 6,7-Dimethyl-8-(1-D-ribityl)lumazine:6,7-dimethyl-8-(1-D-ribityl)lumazine 2,3-butanediyltransferase, EC 2.5.1.9
   H(+) + riboflavin + 5-amino-6-(D-ribitylamino)uracil ⇌ H(+) + 2 6,7-dimethyl-8-(1-D-ribityl)lumazine  (intracellular)
   Genes: ribC [MMP0180] or MetaCyc_GJ77_61_MONOMER or MetaCyc_GJ77_201_MONOMER

3. 5-amino-6-(D-ribitylamino)uracil butanedionetransferase, EC 2.5.1.78, 2.5.1.9
   H(+) + 6,7-dimethyl-8-(1-D-ribityl)lumazine + 2 H2O + phosphate ⇌ H(+) + 1-deoxy-L-glycero-tetrulose 4-phosphate + 5-amino-6-(D-ribitylamino)uracil  (intracellular)
   Genes: ribH [MMP0050] or MetaCyc_GJ77_61_MONOMER

4. R07280, EC 3.1.3.-
   5-amino-6-(D-ribitylamino)uracil + phosphate ⇌ 5-amino-6-(5-phospho-D-ribitylamino)uracil + H2O  (intracellular)

5. 5-amino-6-(5-phosphoribitylamino)uracil:NADP+ 1'-oxidoreductase, EC 1.1.1.193
   H(+) + 5-amino-6-(5-phospho-D-ribosylamino)uracil + NADPH ⇌ 5-amino-6-(5-phospho-D-ribitylamino)uracil + NADP(+)  (intracellular)
   Genes: MetaCyc_GJ77_1385_MONOMER

6. 2,5-diamino-6-(5-phospho-D-ribitylamino)pyrimidin-4(3H)-one:NADP+ 1'-oxidoreductase, EC 1.1.1.302
   H(+) + NADPH + 2,5-diamino-4-hydroxy-6-(5-phosphonatoribosylamino)pyrimidine(3-) ⇌ 2,5-diamino-6-(1-D-ribitylamino)pyrimidin-4(3H)-one 5'-phosphate + NADP(+)  (intracellular)
   Genes: MMP_RS08915 [MMP1348]

7. 2,5-diamino-6-(5-phospho-D-ribitylamino)pyrimidin-4(3H)-one:NAD+ 1'-oxidoreductase, EC 1.1.1.302
   H(+) + NADH(2-) + 2,5-diamino-4-hydroxy-6-(5-phosphonatoribosylamino)pyrimidine(3-) ⇌ 2,5-diamino-6-(1-D-ribitylamino)pyrimidin-4(3H)-one 5'-phosphate + NAD(+)  (intracellular)
   Genes: MMP_RS08915 [MMP1348]

8. D-ribulose 5-phosphate formate-lyase (L-3,4-dihydroxybutan-2-one 4-phosphate-forming), EC 4.1.99.12
   H(+) + 1-deoxy-L-glycero-tetrulose 4-phosphate + formate ⇌ D-ribulose 5-phosphate(2-)  (intracellular)
   Genes: ribB [MMP0183] or MetaCyc_GJ77_204_MONOMER

9. ATP:riboflavin 5'-phosphotransferase, EC 2.7.1.26
   H(+) + flavin mononucleotide + ADP ⇌ riboflavin + ATP  (intracellular)
   Genes: ribK [MMP0184] or MetaCyc_GJ77_205_MONOMER

10. GTP 8,9-hydrolase (phosphate-forming), EC 3.5.4.29
   3 H2O + GTP ⇌ 2 H(+) + 2-amino-5-formylamino-6-(1-D-ribosylamino)pyrimidin-4(3H)-one 5'-phosphate + 2 phosphate  (intracellular)
   Genes: MMP_RS02160 [MMP0405] or MetaCyc_GJ77_45_MONOMER or MetaCyc_GJ77_432_MONOMER

11. 2-amino-5-formylamino-6-(5-phospho-D-ribosylamino)pyrimidin-4(3H)-one amidohydrolase, EC 3.5.1.102
   H2O + 2-amino-5-formylamino-6-(1-D-ribosylamino)pyrimidin-4(3H)-one 5'-phosphate ⇌ H(+) + formate + 2,5-diamino-4-hydroxy-6-(5-phosphonatoribosylamino)pyrimidine(3-)  (intracellular)
   Genes: arfB [MMP1705] or MetaCyc_GJ77_1755_MONOMER

12. GTP 7,8-8,9-dihydrolase (diphosphate-forming), EC 3.5.4.25
   3 H2O + GTP ⇌ 2 H(+) + diphosphate(3-) + formate + 2,5-diamino-4-hydroxy-6-(5-phosphonatoribosylamino)pyrimidine(3-)  (intracellular)
   Genes: MetaCyc_GJ77_45_MONOMER

13. ATP:FMN adenylyltransferase, EC 2.7.7.2
   H(+) + ATP + flavin mononucleotide ⇌ diphosphate(3-) + FAD  (intracellular)
   Genes: MMP_RS04890 [MMP0943] or MetaCyc_GJ77_973_MONOMER